MGYG000308428.gff (ParkinsonLab/ChickenGIT_modeling): gamma-hexachlorocyclohexane degradation
Organism: an organism or community that the file does not name
3 reactions and 1 gene.

- H+ + NADH + Maleylacetate => NAD + 3-Oxoadipate in the cytosol. 3-oxoadipate:NAD+ oxidoreductase (EC 1.3.1.32), encoded by MGYG000308428_58_14048_15466.
- H+ + NADPH + Maleylacetate => NADP + 3-Oxoadipate in the cytosol. 3-oxoadipate:NADP+ oxidoreductase (EC 1.3.1.32), encoded by MGYG000308428_58_14048_15466.
- H+ + NADH + 5-Methylmaleylacetate => NAD + 2-Methyl-3-oxoadipate in the cytosol. maleylacetate reductase (EC 1.3.1.32), encoded by MGYG000308428_58_14048_15466.